2702.149 (emmamglass/Gardnerella_Pangenome): Glycolysis / Gluconeogenesis
Organism: Gardnerella vaginalis
20 reactions and 31 genes.
The model file names no subsystems; reactions are grouped by the subsystem or pathway that their identifiers have in BiGG, VMH, KEGG or MetaCyc, so a group may be only a fragment of its pathway.
Gene identifiers with a prefix, such as gvg:HMPREF0421_20767, appear to be sequence matches in KEGG and can belong to other species.

reaction | equation | compartment | EC | gene rule | PMID
3-PGK | 3-Phosphoglycerate + ATP <=> 1,3-Bisphospho-D-glycerate + ADP | cytosol | 2.7.2.3 | gvg:HMPREF0421_20767 or dsd:GD606_04755 | -
3-phosphoglyceraldehyde dehydrogenase | NAD + Phosphate + Glyceraldehyde3-phosphate <=> NADH + H+ + 1,3-Bisphospho-D-glycerate | cytosol | 1.2.1.12, 1.2.1.59 | gvg:HMPREF0421_21168 | -
2-Phospho-D-glycerate 2,3-phosphomutase | 3-Phosphoglycerate <=> 2-Phospho-D-glycerate | cytosol | 5.4.2.1, 5.4.2.11, 5.4.2.12 | bths:CNY62_11350 or gvg:HMPREF0421_20538 or bcho:BcFMB_06125 or ccz:CCALI_02366 or mib:UY43_C0001G0586 | -
14-3-2-protein | 2-Phospho-D-glycerate <=> H2O + Phosphoenolpyruvate | cytosol | 4.2.1.11 | gvg:HMPREF0421_20718 | -
ATP:pyruvate 2-O-phosphotransferase | ADP + Phosphoenolpyruvate + H+ <=> ATP + Pyruvate | cytosol | 2.7.1.40 | gvg:HMPREF0421_20976 | -
pyruvate dehydrogenase E1 component alpha subunit | Pyruvate + TPP + H+ => CO2 + 2-Hydroxyethyl-ThPP | cytosol | 1.2.4.1, 2.2.1.6, 4.1.1.1 | gvg:HMPREF0421_20896 | -
(S)-Lactate:NAD+ oxidoreductase | L-Lactate + NAD <=> NADH + Pyruvate + H+ | cytosol | 1.1.1.27 | gvg:HMPREF0421_20527 or gvh:HMPREF9231_0845 | -
Phosphoglucomutase | Glucose-1-phosphate <=> D-glucose-6-phosphate | cytosol | 5.4.2.2, 5.4.2.5 | stur:STURON_00823 or gvh:HMPREF9231_1168 | -
Glucose-6-Phosphate Isomerase | D-glucose-6-phosphate <=> beta-D-Glucose 6-phosphate | cytosol | 5.1.3.15, 5.3.1.9 | gvh:HMPREF9231_0314 or vei:Veis_4222 | -
Glucokinase | ATP + beta-D-Glucose <=> beta-D-Glucose 6-phosphate + ADP + H+ | cytosol | 2.7.1.1, 2.7.1.2 | cazo:G3A45_06055 or gvh:HMPREF9231_0053 or tto:Thethe_01622 or pmo:Pmob_0855 or gvg:HMPREF0421_20897 or art:Arth_0580 | -
Glucose-6-Phosphate Isomerase | beta-D-Glucose 6-phosphate <=> D-fructose-6-phosphate | cytosol | 5.3.1.9 | gvh:HMPREF9231_0314 or vei:Veis_4222 | -
Aldose 1-epimerase | D-Glucose <=> beta-D-Glucose | cytosol | 5.1.3.3 | gvg:HMPREF0421_21170 | -
Polyphosphate:D-glucose 6-phosphotransferase | beta-D-Glucose => beta-D-Glucose 6-phosphate | cytosol | 2.7.1.63 | gvg:HMPREF0421_20797 | -
ALCOHOL-DEHYDROG-RXN | Ethanol + NAD <=> NADH + H+ + Acetaldehyde | cytosol | 1.1.1.1, 1.1.1.71 | gvg:HMPREF0421_20841 or gvg:HMPREF0421_21285 | -
1,6-Diphosphofructose aldolase | 1,6-di-O-phosphonato-beta-D-fructofuranose <=> Glycerone-phosphate + Glyceraldehyde3-phosphate | cytosol | 4.1.2.13 | gvg:HMPREF0421_20056 | -
Triosephosphate Isomerase | Glyceraldehyde3-phosphate <=> Glycerone-phosphate | cytosol | 5.3.1.1 | gvg:HMPREF0421_20768 or tgy:X802_05030 | -
Alpha-D-Glucose-1-Phosphate Phosphohydrolase | H2O + Glucose-1-phosphate => Phosphate + ALPHA-D-GLUCOSE | cytosol | 3.1.3.10 | gvh:HMPREF9231_1023 | -
ATP:alpha-D-glucose 6-phosphotransferase | ATP + ALPHA-D-GLUCOSE <=> 6-O-phosphonato-alpha-D-glucopyranose + ADP + H+ | cytosol | 2.7.1.1, 2.7.1.2 | cazo:G3A45_06055 or gvh:HMPREF9231_0053 or tto:Thethe_01622 or pmo:Pmob_0855 or gvg:HMPREF0421_20897 or art:Arth_0580 | -
RXN-6182 | 6-O-phosphonato-alpha-D-glucopyranose <=> 6-O-phosphonato-beta-D-fructofuranose | cytosol | 5.3.1.9 | gvh:HMPREF9231_0314 or vei:Veis_4222 | -
Polyphosphate:D-glucose 6-phosphotransferase | ALPHA-D-GLUCOSE => 6-O-phosphonato-alpha-D-glucopyranose | cytosol | 2.7.1.63 | gvg:HMPREF0421_20797 | -

Genes: gvg:HMPREF0421_20767, dsd:GD606_04755, bths:CNY62_11350, gvg:HMPREF0421_20538, bcho:BcFMB_06125, ccz:CCALI_02366, mib:UY43_C0001G0586, cazo:G3A45_06055, gvh:HMPREF9231_0053, tto:Thethe_01622, pmo:Pmob_0855, gvg:HMPREF0421_20897, art:Arth_0580, gvg:HMPREF0421_20896, stur:STURON_00823, gvh:HMPREF9231_1168, gvg:HMPREF0421_21170, gvh:HMPREF9231_0314, vei:Veis_4222, gvg:HMPREF0421_21168, gvg:HMPREF0421_20841, gvg:HMPREF0421_21285, gvg:HMPREF0421_20797, gvg:HMPREF0421_20527, gvh:HMPREF9231_0845, gvg:HMPREF0421_20056, gvg:HMPREF0421_20718, gvg:HMPREF0421_20768, tgy:X802_05030, gvh:HMPREF9231_1023, gvg:HMPREF0421_20976